glyoxylate cycle in an organism or community that the file does not name
Subsystem of Leptolyngbya_sp.O-77 (paromita98/RECONSTRUCTION-OF-GENOME-SCALE-METABOLIC-MODEL), a genome-scale metabolic model of an organism or community that the file does not name. It holds 9 reactions and 3 genes.

- NAD + L-Malate <-> H+ + NADH + Oxaloacetate in the cytosol. (S)-malate:NAD+ oxidoreductase (EC 1.1.1.37), encoded by NZ_AP017367_1_4465484_4464633. KEGG R00342; MetaNetX MNXR101439.
- H2O + Acetyl-CoA + Oxaloacetate -> H+ + CoA + Citrate in the cytosol. acetyl-CoA:oxaloacetate C-acetyltransferase (thioester-hydrolysing) (EC 2.3.3.3, 2.3.3.16, 2.3.3.1, 4.1.3.7), encoded by NZ_AP017367_1_415757_414648. KEGG R00351; MetaNetX MNXR96920.
- Citrate <-> Isocitrate in the cytosol. citrate hydroxymutase (EC 4.2.1.3, 4.2.1.4), encoded by NZ_AP017367_1_398996_396423. KEGG R01324; MetaNetX MNXR95384.
- Isocitrate <-> H2O + cis-Aconitate in the cytosol. isocitrate hydro-lyase (cis-aconitate-forming) (EC 4.2.1.3, 4.2.1.4), encoded by NZ_AP017367_1_398996_396423. KEGG R01900; MetaNetX MNXR95387.
- Citrate <-> H2O + cis-Aconitate in the cytosol. citrate hydro-lyase (cis-aconitate-forming) (EC 4.2.1.3, 4.2.1.4), encoded by NZ_AP017367_1_398996_396423. KEGG R01325; MetaNetX MNXR95386.
- D-threo-Isocitric acid <-> H2O + cis-Aconitate in the cytosol. isocitrate hydro-lyase (cis-aconitate-forming) (EC 4.2.1.3, 4.2.1.4), encoded by NZ_AP017367_1_398996_396423.
- D-erythro-Isocitric acid <-> H2O + cis-Aconitate in the cytosol. isocitrate hydro-lyase (cis-aconitate-forming) (EC 4.2.1.3, 4.2.1.4), encoded by NZ_AP017367_1_398996_396423.
- Citrate <-> D-threo-Isocitric acid in the cytosol. citrate hydroxymutase (EC 4.2.1.3, 4.2.1.4), encoded by NZ_AP017367_1_398996_396423.
- Citrate <-> D-erythro-Isocitric acid in the cytosol. citrate hydroxymutase (EC 4.2.1.3, 4.2.1.4), encoded by NZ_AP017367_1_398996_396423.